purine nucleobases degradation II (anaerobic) in Eubacterium limosum
Subsystem of Generated by homology with MetaCyc database (JunGeng/Microbiota-D3), a genome-scale metabolic model of Eubacterium limosum. It holds 7 reactions and 19 genes.

reaction | equation | compartment | EC | gene rule | PMID
GLYOHMETRANS-RXN: serine hydroxymethyltransferase;5,10-methylenetetrahydrofolate:glycine hydroxymethyltransferase | L-serine + H4PteGlun ⇌ glycine + (-)CH2H4folate + H2O | system | 2.1.2.1 | B2M23_RS00495 [WP_038350852.1] or B2M23_RS12055 [WP_038352165.1] or B2M23_RS10175 [WP_038352610.1] | -
METHYLENETHFDEHYDROG-NADP-RXN: NADP-dependent methylene tetrahydrofolate dehydrogenase;NADP+-dependent methylenetetrahydrofolate dehydrogenase;NADP-dependent methylenetetrahydrofolate dehydrogenase;5,10-methylenetetrahydrofolate:NADP+ oxidoreductase | (-)CH2H4folate + NADP+ ⇌ 5-10-METHENYL-THF-GLU-N + NADPH | system | 1.5.1.5 | B2M23_RS04835 [WP_038351867.1] | -
METHENYLTHFCYCLOHYDRO-RXN: methenyl tetrahydrofolate cyclohydrolase;methenyltetrahydrofolate cyclohydrolase;5,10-methenyltetrahydrofolate 5-hydrolase (decyclizing);5,10-methenyl-tetrahydropteroyl-[gamma-Glu] 5-hydrolase (decyclizing) | 5-10-METHENYL-THF-GLU-N + H2O ⇌ FORMYL-THF-GLU-N + H+ | system | 3.5.4.9 | B2M23_RS04835 [WP_038351867.1] or B2M23_RS04830 [WP_038351868.1] | -
RXN-15127: 2-iminopropanoate deaminase | 2-iminopropanoate + H2O → ammonium + pyruvate | system | 3.5.99.10 | B2M23_RS18855 [WP_038351468.1] or B2M23_RS18310 [WP_038351555.1] | -
PYRUFLAVREDUCT-RXN: pyruvate synthase;pyruvate:ferredoxin oxidoreductase;pyruvate ferredoxin oxidoreductase;pyruvate-ferredoxin oxidoreductase | coenzyme A + 2 Oxidized-ferredoxins + pyruvate ⇌ acetyl-CoA + CO2 + H+ + 2 Reduced-ferredoxins | system | 1.2.7.1 | B2M23_RS04440 [WP_038351931.1] or B2M23_RS04435 [WP_038351932.1] or B2M23_RS04425 [WP_038351934.1] or B2M23_RS11670 [WP_038352228.1] or B2M23_RS03535 [WP_038353370.1] or porA [WP_038353372.1] or B2M23_RS03550 [WP_038353373.1] or nifJ [WP_038354167.1] | -
PHOSACETYLTRANS-RXN: phosphate acetyltransferase;phosphotransacetylase | acetyl-CoA + phosphate ⇌ acetyl phosphate + coenzyme A | system | 2.3.1.8 | WP_038352560.1 or pduL [WP_038352709.1] | -
ACETATEKIN-RXN: acetate kinase | acetate + ATP ⇌ acetyl phosphate + ADP | system | 2.7.2.1 | B2M23_RS13280 [WP_038350761.1] or B2M23_RS14445 [WP_038354231.1] | -

Genes: B2M23_RS00495, B2M23_RS12055, B2M23_RS10175, B2M23_RS18855, B2M23_RS18310, B2M23_RS13280, B2M23_RS14445, B2M23_RS04440, B2M23_RS04435, B2M23_RS04425, B2M23_RS11670, B2M23_RS03535, porA, B2M23_RS03550, nifJ, WP_038352560.1, pduL, B2M23_RS04835, B2M23_RS04830